A KEGG organism pathway
Organism: Mycolicibacterium boenickei (Prokaryotes > Bacteria > Actinomycetota > Mycolicibacterium) (part 2 of 3)
Derived from the reference map by orthology, which does not show that the pathway is active here.

Further reactions:
Lanosterol <=> 4,4-Dimethyl-5alpha-cholesta-8,14,24-trien-3beta-ol. Lanosterol + 3 [Reduced NADPH---hemoprotein reductase] + 3 Oxygen <=> 4,4-Dimethyl-5alpha-cholesta-8,14,24-trien-3beta-ol + Formate + 3 [Oxidized NADPH---hemoprotein reductase] + 4 H2O (R05640, EC 1.14.14.154). Catalysed by sterol 14alpha-demethylase: MBOE_20920.
OPC8-CoA <=> trans-2-Enoyl-OPC8-CoA. OPC8-CoA + FAD <=> trans-2-Enoyl-OPC8-CoA + FADH2 (R07888, EC 1.3.3.6). Catalysed by acyl-CoA oxidase: MBOE_34970.
3-Oxo-OPC8-CoA <=> OPC6-CoA. OPC6-CoA + Acetyl-CoA <=> CoA + 3-Oxo-OPC8-CoA (R07891, EC 2.3.1.16). Catalysed by acetyl-CoA acyltransferase: MBOE_04330, MBOE_04580, atoB (MBOE_31180), ltp1 (MBOE_26620), MBOE_27600, MBOE_31560, MBOE_46460, MBOE_49330.
OPC6-CoA <=> trans-2-Enoyl-OPC6-CoA. OPC6-CoA + FAD <=> trans-2-Enoyl-OPC6-CoA + FADH2 (R07892, EC 1.3.3.6). Catalysed by acyl-CoA oxidase: MBOE_34970.
3-Oxo-OPC6-CoA <=> OPC4-CoA. OPC4-CoA + Acetyl-CoA <=> CoA + 3-Oxo-OPC6-CoA (R07895, EC 2.3.1.16). Catalysed by acetyl-CoA acyltransferase: MBOE_04330, MBOE_04580, atoB, ltp1, MBOE_27600, MBOE_31560, MBOE_46460, MBOE_49330.
OPC4-CoA <=> trans-2-Enoyl-OPC4-CoA. OPC4-CoA + FAD <=> trans-2-Enoyl-OPC4-CoA + FADH2 (R07896, EC 1.3.3.6). Catalysed by acyl-CoA oxidase: MBOE_34970.
3-Oxo-OPC4-CoA <=> (+)-7-Isojasmonic acid CoA. (+)-7-Isojasmonic acid CoA + Acetyl-CoA <=> CoA + 3-Oxo-OPC4-CoA (R07899, EC 2.3.1.16). Catalysed by acetyl-CoA acyltransferase: MBOE_04330, MBOE_04580, atoB, ltp1, MBOE_27600, MBOE_31560, MBOE_46460, MBOE_49330.
Acetyl-CoA <=> Acetoacetyl-CoA. 2 Acetyl-CoA <=> CoA + Acetoacetyl-CoA (R00238, EC 2.3.1.16, 2.3.1.9). Catalysed by acetyl-CoA C-acetyltransferase: MBOE_03770, MBOE_04330, MBOE_04580, MBOE_15500, MBOE_21980, MBOE_23460, MBOE_24300, MBOE_26810, MBOE_30540, atoB, MBOE_37600, MBOE_40800, MBOE_53060, MBOE_53190, MBOE_57960, MBOE_59140, MBOE_59440; acetyl-CoA acyltransferase: MBOE_04330, MBOE_04580, atoB, ltp1, MBOE_27600, MBOE_31560, MBOE_46460, MBOE_49330.
trans-Anhydromevalonate 5-phosphate <=> Isopentenyl phosphate. trans-Anhydromevalonate 5-phosphate <=> Isopentenyl phosphate + CO2 (R12895, EC 4.1.1.126). Catalysed by flavin prenyltransferase: MBOE_54250.
5-Methylphenazine-1-carboxylate <=> Pyocyanine. 5-Methylphenazine-1-carboxylate + NADH + Oxygen <=> Pyocyanine + NAD+ + CO2 + H2O (R11346, EC 1.14.13.218). Catalysed by 5-methylphenazine-1-carboxylate 1-monooxygenase: MBOE_38750.
2-Phosphoglycolate <=> Glycolate. 2-Phosphoglycolate + H2O <=> Glycolate + Orthophosphate (R01334, EC 3.1.3.18). Catalysed by phosphoglycolate phosphatase: MBOE_36140.
Glycolate + Oxygen <=> Glyoxylate + Hydrogen peroxide (R00475, EC 1.1.3.15). Catalysed by glycolate dehydrogenase FAD-linked subunit: MBOE_15050, MBOE_29220.
Hydrogen peroxide <=> Oxygen. 2 Hydrogen peroxide <=> Oxygen + 2 H2O (R00009, EC 1.11.1.6). Catalysed by catalase: MBOE_45810, katA_1 (MBOE_54310), katA_2 (MBOE_59910).
Glycine <=> L-Serine. 5,10-Methylenetetrahydrofolate + Glycine + H2O <=> Tetrahydrofolate + L-Serine (R00945, EC 2.1.2.1). Catalysed by glycine hydroxymethyltransferase: glyA2 (MBOE_18440), glyA (MBOE_27060).
Glycine <=> Ammonia. Glycine + Tetrahydrofolate + NAD+ <=> 5,10-Methylenetetrahydrofolate + Ammonia + CO2 + NADH + H+ (R01221, EC 1.4.1.27). Catalysed by glycine cleavage system P protein (glycine dehydrogenase): gcvP_1 (MBOE_18410), gcvP_2 (MBOE_40480); dihydrolipoyl dehydrogenase: lpdA (MBOE_02810), pdhD (MBOE_18470); glycine cleavage system T protein (aminomethyltransferase): gcvT_1 (MBOE_18420), gcvT_2 (MBOE_36510); glycine cleavage system H protein: gcvH_1 (MBOE_18430), gcvH_2 (MBOE_40430).
4-Hydroxy-3-polyprenylbenzoate <=> 2-Polyprenylphenol. 2-Polyprenylphenol + CO2 <=> 4-Hydroxy-3-polyprenylbenzoate (R04985, EC 4.1.1.98). Catalysed by flavin prenyltransferase: MBOE_54250.
2-Methoxy-6-all-trans-polyprenyl-1,4-benzoquinol <=> 5-Methoxy-2-methyl-3-(all-trans-polyprenyl)benzene-1,4-diol. S-Adenosyl-L-methionine + 2-Methoxy-6-all-trans-polyprenyl-1,4-benzoquinol <=> S-Adenosyl-L-homocysteine + 5-Methoxy-2-methyl-3-(all-trans-polyprenyl)benzene-1,4-diol (R09737, EC 2.1.1.201). Catalysed by demethylmenaquinone methyltransferase / 2-methoxy-6-polyprenyl-1,4-benzoquinol methylase: menG.
3,4-Dihydroxy-L-phenylalanine <=> 4,5-seco-Dopa. 3,4-Dihydroxy-L-phenylalanine + Oxygen <=> 4,5-seco-Dopa (R08836, EC 1.13.11.-). Catalysed by 4,5-DOPA dioxygenase extradiol: MBOE_12530.
D-Fructose 6-phosphate <=> D-Mannose 6-phosphate. D-Mannose 6-phosphate <=> D-Fructose 6-phosphate (R00772, EC 5.3.1.8). Catalysed by mannose-6-phosphate isomerase: manA (MBOE_55940).
D-Mannose 6-phosphate <=> D-Mannose 1-phosphate (R01818, EC 5.4.2.8). Catalysed by phosphomannomutase: manB (MBOE_55960), MBOE_56970.
D-Mannose 1-phosphate <=> GDP-mannose. GTP + D-Mannose 1-phosphate <=> Diphosphate + GDP-mannose (R00885, EC 2.7.7.13). Catalysed by mannose-1-phosphate guanylyltransferase: MBOE_56030.
Anthraniloyl-CoA <=> 2-Methylquinolin-4-ol. Anthraniloyl-CoA + 2 Malonyl-CoA <=> 2-Methylquinolin-4-ol + 3 CO2 + 3 CoA (R12049, EC 2.3.1.-). Catalysed by acyl carrier protein: MBOE_04020, MBOE_32960, acpM (MBOE_36010), MBOE_53770.
Indoleglycerol phosphate <=> Indole. Indoleglycerol phosphate <=> Indole + D-Glyceraldehyde 3-phosphate (R02340, EC 4.2.1.20). Catalysed by tryptophan synthase alpha chain: trpA; tryptophan synthase beta chain: trpB; tryptophan synthase beta chain: MBOE_43180.
L-Methionine <=> S-Adenosyl-L-methionine. Orthophosphate + Diphosphate + S-Adenosyl-L-methionine <=> ATP + L-Methionine + H2O (R00177, EC 2.5.1.6). Catalysed by S-adenosylmethionine synthetase: metK (MBOE_45880).
L-4-Hydroxyphenylglycine + L-Arginine + L-Serine <=> Nocardicin G. 5 ATP + 3 L-4-Hydroxyphenylglycine + L-Arginine + L-Serine + H2O <=> 5 AMP + 5 Diphosphate + Nocardicin G + L-4-Hydroxyphenylglycyl-L-arginine (R10880). Catalysed by MbtH protein: MBOE_04010, MBOE_34680.
Malonyl-CoA <=> 6-Methylsalicylate. Acetyl-CoA + 3 Malonyl-CoA + NADPH + H+ <=> 6-Methylsalicylate + 4 CoA + 3 CO2 + NADP+ + H2O (R07253, EC 2.3.1.165). Catalysed by 6-methylsalicylic acid synthase: ppsA (MBOE_34580).
Fe-coproporphyrin III <=> Heme. Fe-coproporphyrin III + 2 Hydrogen peroxide <=> Heme + 2 CO2 + 4 H2O (R11522, EC 1.3.98.5). Catalysed by hydrogen peroxide-dependent heme synthase: MBOE_47940.
L-Arogenate <=> L-Phenylalanine. L-Arogenate <=> L-Phenylalanine + H2O + CO2 (R00691, EC 4.2.1.51). Catalysed by prephenate dehydratase: pheA.
O-Acetyl-L-serine + Hydrogen sulfide <=> L-Cysteine. O-Acetyl-L-serine + Hydrogen sulfide <=> L-Cysteine + Acetate (R00897, EC 2.5.1.47). Catalysed by cysteine synthase: MBOE_06490.
Lanosterol <=> 4,4-Dimethyl-5alpha-cholesta-8,14,24-trien-3beta-ol. Lanosterol + 6 Reduced ferredoxin + 6 H+ + 3 Oxygen <=> 4,4-Dimethyl-5alpha-cholesta-8,14,24-trien-3beta-ol + Formate + 6 Oxidized ferredoxin + 4 H2O (R12323, EC 1.14.15.36). Catalysed by sterol 14alpha-demethylase: MBOE_20920.
Acyl-carrier protein + Malonyl-CoA <=> Malonyl-[acyl-carrier protein]. Malonyl-CoA + Acyl-carrier protein <=> CoA + Malonyl-[acyl-carrier protein] (R01626, EC 2.3.1.39). Catalysed by [acyl-carrier-protein] S-malonyltransferase: fabD (MBOE_36020), MBOE_62770.
Links Long-chain acyl-[acyl-carrier protein] + Malonyl-[acyl-carrier protein] and Acyl-carrier protein + Long-chain 3-oxoacyl-[acyl-carrier protein]. Long-chain acyl-[acyl-carrier protein] + Malonyl-[acyl-carrier protein] <=> Long-chain 3-oxoacyl-[acyl-carrier protein] + CO2 + Acyl-carrier protein (R13258, EC 2.3.1.293). Catalysed by meromycolic acid 3-oxoacyl-[acyl-carrier protein] synthase I: MBOE_36000.
Links Very-long-chain acyl-[acyl-carrier protein] + Malonyl-[acyl-carrier protein] and Acyl-carrier protein + Very-long-chain 3-oxoacyl-[acyl-carrier protein]. Very-long-chain acyl-[acyl-carrier protein] + Malonyl-[acyl-carrier protein] <=> Very-long-chain 3-oxoacyl-[acyl-carrier protein] + CO2 + Acyl-carrier protein (R13262, EC 2.3.1.293). Catalysed by meromycolic acid 3-oxoacyl-[acyl-carrier protein] synthase I: MBOE_36000.
Ultra-long-chain mono-unsaturated acyl-[acyl-carrier protein] + Malonyl-[acyl-carrier protein] <=> Ultra-long-chain mono-unsaturated 3-oxo-fatty acyl-[acyl-carrier protein]. Ultra-long-chain mono-unsaturated acyl-[acyl-carrier protein] + Malonyl-[acyl-carrier protein] <=> Ultra-long-chain mono-unsaturated 3-oxo-fatty acyl-[acyl-carrier protein] + CO2 + Acyl-carrier protein (R13266, EC 2.3.1.293). Catalysed by meromycolic acid 3-oxoacyl-[acyl-carrier protein] synthase I: MBOE_36000.
Ultra-long-chain mono-unsaturated 3-oxo-fatty acyl-[acyl-carrier protein] <=> Ultra-long-chain mono-unsaturated (3R)-3-hydroxyacyl-[acyl-carrier protein]. Ultra-long-chain mono-unsaturated (3R)-3-hydroxyacyl-[acyl-carrier protein] + NADP+ <=> Ultra-long-chain mono-unsaturated 3-oxo-fatty acyl-[acyl-carrier protein] + NADPH + H+ (R13267, EC 1.1.1.-). Catalysed by meromycolic acid 3-oxoacyl-[acyl-carrier protein] reductase: fabG_4 (MBOE_44980).
Ultra-long-chain mono-unsaturated (3R)-3-hydroxyacyl-[acyl-carrier protein] <=> Ultra-long-chain mono-unsaturated trans-2-enoyl-[acyl-carrier protein]. Ultra-long-chain mono-unsaturated (3R)-3-hydroxyacyl-[acyl-carrier protein] <=> Ultra-long-chain mono-unsaturated trans-2-enoyl-[acyl-carrier protein] + H2O (R13268, EC 4.2.1.-). Catalysed by meromycolic acid (3R)-3-hydroxyacyl-[acyl-carrier protein] dehydratase HadA: MBOE_62980; meromycolic acid (3R)-3-hydroxyacyl-[acyl-carrier protein] dehydratase HadB: MBOE_62970; meromycolic acid (3R)-3-hydroxyacyl-[acyl-carrier protein] dehydratase HadAB: MBOE_11570.
Ultra-long-chain mono-unsaturated trans-2-enoyl-[acyl-carrier protein] <=> Ultra-long-chain mono-unsaturated acyl-[acyl-carrier protein]. Ultra-long-chain mono-unsaturated acyl-[acyl-carrier protein] + NAD+ <=> Ultra-long-chain mono-unsaturated trans-2-enoyl-[acyl-carrier protein] + NADH + H+ (R13269, EC 1.3.1.118). Catalysed by meromycolic acid enoyl-[acyl-carrier protein] reductase: inhA (MBOE_44970).
Ultra-long-chain di-unsaturated acyl-[acyl-carrier protein] + Malonyl-[acyl-carrier protein] <=> Ultra-long-chain di-unsaturated 3-oxo-fatty acyl-[acyl-carrier protein]. Ultra-long-chain di-unsaturated acyl-[acyl-carrier protein] + Malonyl-[acyl-carrier protein] <=> Ultra-long-chain di-unsaturated 3-oxo-fatty acyl-[acyl-carrier protein] + CO2 + Acyl-carrier protein (R13270, EC 2.3.1.294). Catalysed by meromycolic acid 3-oxoacyl-[acyl-carrier protein] synthase II: MBOE_35990.
Ultra-long-chain di-unsaturated 3-oxo-fatty acyl-[acyl-carrier protein] <=> Ultra-long-chain di-unsaturated (3R)-3-hydroxyacyl-[acyl-carrier protein]. Ultra-long-chain di-unsaturated (3R)-3-hydroxyacyl-[acyl-carrier protein] + NADP+ <=> Ultra-long-chain di-unsaturated 3-oxo-fatty acyl-[acyl-carrier protein] + NADPH + H+ (R13271, EC 1.1.1.-). Catalysed by meromycolic acid 3-oxoacyl-[acyl-carrier protein] reductase: fabG_4.
Ultra-long-chain di-unsaturated (3R)-3-hydroxyacyl-[acyl-carrier protein] <=> Ultra-long-chain di-unsaturated trans-2-enoyl-[acyl-carrier protein]. Ultra-long-chain di-unsaturated (3R)-3-hydroxyacyl-[acyl-carrier protein] <=> Ultra-long-chain di-unsaturated trans-2-enoyl-[acyl-carrier protein] + H2O (R13272, EC 4.2.1.-). Catalysed by meromycolic acid (3R)-3-hydroxyacyl-[acyl-carrier protein] dehydratase HadB: MBOE_62970; meromycolic acid (3R)-3-hydroxyacyl-[acyl-carrier protein] dehydratase HadC: MBOE_62960; meromycolic acid (3R)-3-hydroxyacyl-[acyl-carrier protein] dehydratase HadD: MBOE_02380.
Ultra-long-chain di-unsaturated trans-2-enoyl-[acyl-carrier protein] <=> Ultra-long-chain di-unsaturated acyl-[acyl-carrier protein]. Ultra-long-chain di-unsaturated acyl-[acyl-carrier protein] + NAD+ <=> Ultra-long-chain di-unsaturated trans-2-enoyl-[acyl-carrier protein] + NADH + H+ (R13273, EC 1.3.1.118). Catalysed by meromycolic acid enoyl-[acyl-carrier protein] reductase: inhA.
Acetyl-CoA <=> Malonyl-CoA. ATP + Acetyl-CoA + HCO3- <=> ADP + Orthophosphate + Malonyl-CoA (R00742, EC 6.4.1.2). Catalysed by acetyl-CoA carboxylase biotin carboxyl carrier protein: MBOE_55410; acetyl-CoA/propionyl-CoA/long-chain acyl-CoA carboxylase, biotin carboxylase, biotin carboxyl carrier protein: MBOE_56280; acetyl-CoA/propionyl-CoA carboxylase carboxyl transferase subunit: MBOE_35980.
Acetaldehyde <=> Acetate. Acetaldehyde + NAD+ + H2O <=> Acetate + NADH + H+ (R00710, EC 1.2.1.3). Catalysed by aldehyde dehydrogenase (NAD+): MBOE_14970, MBOE_15170, MBOE_19810, MBOE_20960, MBOE_25020, MBOE_27430, MBOE_31950, MBOE_32050, MBOE_37590, MBOE_50230, MBOE_52910, MBOE_58510, MBOE_59370.
Acetate <=> Acetyl-CoA. ATP + Acetate + CoA <=> AMP + Diphosphate + Acetyl-CoA (R00235, EC 6.2.1.1). Catalysed by acetyl-CoA synthetase: MBOE_06270, MBOE_22930, MBOE_57970.
Propanoyl-CoA + Acetyl-CoA <=> 2-Methylacetoacetyl-CoA. Propanoyl-CoA + Acetyl-CoA <=> CoA + 2-Methylacetoacetyl-CoA (R00927, EC 2.3.1.16). Catalysed by acetyl-CoA acyltransferase: MBOE_04330, MBOE_04580, atoB, ltp1, MBOE_27600, MBOE_31560, MBOE_46460, MBOE_49330.
cis-beta-D-Glucosyl-2-hydroxycinnamate <=> cis-2-Hydroxycinnamate. cis-beta-D-Glucosyl-2-hydroxycinnamate + H2O <=> cis-2-Hydroxycinnamate + D-Glucose (R04998, EC 3.2.1.21). Catalysed by beta-glucosidase: MBOE_50190; beta-glucosidase: MBOE_12170.
Acetaldehyde <=> Acetate. Acetaldehyde + NADP+ + H2O <=> Acetate + NADPH + H+ (R00711, EC 1.2.1.-). Catalysed by aldehyde dehydrogenase: MBOE_60930.
Malonyl-CoA <=> Dodecanoyl-[acyl-carrier protein]. Malonyl-CoA + Acetyl-CoA <=> Dodecanoyl-[acyl-carrier protein] (R11671). Catalysed by 3-oxoacyl-[acyl-carrier protein] reductase: MBOE_11430, MBOE_14680, fabG_2 (MBOE_15490), MBOE_19850, MBOE_22100, MBOE_31400, MBOE_31540, MBOE_35100, MBOE_35570, fabG_5 (MBOE_53200), MBOE_54820, MBOE_59520; [acyl-carrier-protein] S-malonyltransferase: fabD, MBOE_62770.
Pyruvate <=> Phosphoenolpyruvate. ATP + Pyruvate <=> ADP + Phosphoenolpyruvate (R00200, EC 2.7.1.40). Catalysed by pyruvate kinase: pyk (MBOE_43980).
Pyruvate <=> Acetyl-CoA. Pyruvate + CoA + NAD+ <=> Acetyl-CoA + CO2 + NADH + H+ (R00209, EC 1.2.1.104). Catalysed by pyruvate dehydrogenase E1 component: aceE (MBOE_36040); dihydrolipoyl dehydrogenase: lpdA, pdhD; pyruvate dehydrogenase E2 component (dihydrolipoyllysine-residue acetyltransferase): MBOE_36450.
Pyruvate <=> Acetyl-CoA. 2 Reduced ferredoxin + Acetyl-CoA + CO2 + 2 H+ <=> 2 Oxidized ferredoxin + Pyruvate + CoA (R01196, EC 1.2.7.11). Catalysed by 2-oxoglutarate/2-oxoacid ferredoxin oxidoreductase subunit alpha: MBOE_33720; 2-oxoglutarate/2-oxoacid ferredoxin oxidoreductase subunit beta: orB (MBOE_33730).
Oxaloacetate <=> Phosphoenolpyruvate. GTP + Oxaloacetate <=> GDP + Phosphoenolpyruvate + CO2 (R00431, EC 4.1.1.32). Catalysed by phosphoenolpyruvate carboxykinase (GTP): pckG (MBOE_14280).
Oxaloacetate <=> Phosphoenolpyruvate. ITP + Oxaloacetate <=> IDP + Phosphoenolpyruvate + CO2 (R00726, EC 4.1.1.32). Catalysed by phosphoenolpyruvate carboxykinase (GTP): pckG.
4-Coumarate <=> 4-Hydroxystyrene. 4-Coumarate <=> 4-Hydroxystyrene + CO2 (R02952, EC 4.1.1.102). Catalysed by flavin prenyltransferase: MBOE_54250.
Sinapyl alcohol <=> Syringyl lignin (R03919, EC 1.11.1.21). Catalysed by catalase-peroxidase: katG1 (MBOE_08920).
Dopamine <=> 3,4-Dihydroxyphenylacetaldehyde. Dopamine + H2O + Oxygen <=> 3,4-Dihydroxyphenylacetaldehyde + Ammonia + Hydrogen peroxide (R04300, EC 1.4.3.21, 1.4.3.4). Catalysed by monoamine oxidase: MBOE_39730, MBOE_54770; primary-amine oxidase: MBOE_38660, MBOE_50370.
L-Tyrosine <=> 3,4-Dihydroxy-L-phenylalanine. L-Tyrosine + Oxygen <=> 3,4-Dihydroxy-L-phenylalanine + H2O (R00731, EC 1.14.18.1). Catalysed by tyrosinase: MBOE_44510.
L-Tyrosine <=> 3-(4-Hydroxyphenyl)pyruvate. L-Tyrosine + 2-Oxoglutarate <=> 3-(4-Hydroxyphenyl)pyruvate + L-Glutamate (R00734, EC 2.6.1.9). Catalysed by histidinol-phosphate aminotransferase: pat, MBOE_36150, hisC, MBOE_61520.
Tyramine <=> Dopamine. Tyramine + Oxygen + NADH + H+ <=> Dopamine + NAD+ + H2O (R02383, EC 1.14.18.1). Catalysed by tyrosinase: MBOE_44510.
Coniferyl alcohol <=> Guaiacyl lignin (R02596, EC 1.11.1.21). Catalysed by catalase-peroxidase: katG1.
4-Coumaryl alcohol <=> p-Hydroxyphenyl lignin (R04007, EC 1.11.1.21). Catalysed by catalase-peroxidase: katG1.
Isopentenyl diphosphate + Geranyl diphosphate <=> 2-cis,6-trans-Farnesyl diphosphate. Geranyl diphosphate + Isopentenyl diphosphate <=> 2-cis,6-trans-Farnesyl diphosphate + Diphosphate (R08528, EC 2.5.1.68). Catalysed by short-chain Z-isoprenyl diphosphate synthase: uppS_1 (MBOE_26960).
2-cis,6-trans-Farnesyl diphosphate <=> trans,octacis-Decaprenyl diphosphate. 2-cis,6-trans-Farnesyl diphosphate + 7 Isopentenyl diphosphate <=> trans,octacis-Decaprenyl diphosphate + 7 Diphosphate (R09244, EC 2.5.1.86). Catalysed by trans,polycis-decaprenyl diphosphate synthase: uppS_2 (MBOE_34810).
Dimethylallyl diphosphate <=> tRNA containing 6-isopentenyladenosine. Dimethylallyl diphosphate + tRNA adenine <=> Diphosphate + tRNA containing 6-isopentenyladenosine (R01122, EC 2.5.1.75). Catalysed by tRNA dimethylallyltransferase: miaA (MBOE_48600).
Dimethylallyl diphosphate <=> 1-Hydroxy-2-methyl-2-butenyl 4-diphosphate. Dimethylallyl diphosphate + 2 Oxidized ferredoxin + H2O <=> 1-Hydroxy-2-methyl-2-butenyl 4-diphosphate + 2 Reduced ferredoxin + 2 H+ (R08210, EC 1.17.7.4). Catalysed by 4-hydroxy-3-methylbut-2-en-1-yl diphosphate reductase: ispH.
Menaquinone <=> Menaquinol. Menaquinone + H+ + NADH <=> Menaquinol + NAD+ (R02964, EC 1.6.5.2). Catalysed by NAD(P)H dehydrogenase (quinone): MBOE_02760; NAD(P)H dehydrogenase (quinone): MBOE_37830, wrbA (MBOE_51670).
Phenazine-1-carboxylate <=> 1-Hydroxyphenazine. Phenazine-1-carboxylate + NADH + Oxygen + H+ <=> 1-Hydroxyphenazine + NAD+ + CO2 + H2O (R11578, EC 1.14.13.218). Catalysed by 5-methylphenazine-1-carboxylate 1-monooxygenase: MBOE_38750.
2,3-Dihydroxybenzoate <=> Enterochelin. 6 ATP + 3 2,3-Dihydroxybenzoate + 3 L-Serine <=> Enterochelin + 6 AMP + 6 Diphosphate (R07644, EC 6.3.2.14). Catalysed by enterobactin synthetase component D / holo-[acyl-carrier protein] synthase: MBOE_49360.
Isochorismate <=> Salicylate. Isochorismate <=> Salicylate + Pyruvate (R06602, EC 4.2.99.21). Catalysed by salicylate synthetase: MBOE_34570.
Phylloquinol <=> Phylloquinone. Phylloquinone + NADH + H+ <=> Phylloquinol + NAD+ (R03816, EC 1.6.5.2). Catalysed by NAD(P)H dehydrogenase (quinone): MBOE_02760; NAD(P)H dehydrogenase (quinone): MBOE_37830, wrbA.
Diacetyl <=> (S)-Acetoin. Diacetyl + NADH + H+ <=> (S)-Acetoin + NAD+ (R09078, EC 1.1.1.304). Catalysed by meso-butanediol dehydrogenase / (S,S)-butanediol dehydrogenase / diacetyl reductase: MBOE_29380, MBOE_45290.
L-Valine <=> 3-Methyl-2-oxobutanoic acid. L-Valine + Pyruvate <=> 3-Methyl-2-oxobutanoic acid + L-Alanine (R01215, EC 2.6.1.66). Catalysed by alanine-synthesizing transaminase: MBOE_18080.
L-Valine <=> 3-Methyl-2-oxobutanoic acid. L-Valine + H2O + NAD+ <=> 3-Methyl-2-oxobutanoic acid + Ammonia + NADH + H+ (R01434, EC 1.4.1.23). Catalysed by valine dehydrogenase (NAD+): MBOE_02870.
2-Oxoglutarate <=> Succinyl-CoA. 2 Reduced ferredoxin + Succinyl-CoA + CO2 + 2 H+ <=> 2 Oxidized ferredoxin + 2-Oxoglutarate + CoA (R01197, EC 1.2.7.11, 1.2.7.3). Catalysed by 2-oxoglutarate/2-oxoacid ferredoxin oxidoreductase subunit alpha: MBOE_33720; 2-oxoglutarate/2-oxoacid ferredoxin oxidoreductase subunit beta: orB.
2-Oxoglutarate <=> Succinyl-CoA. 2-Oxoglutarate + CoA + NAD+ <=> Succinyl-CoA + CO2 + NADH + H+ (R08549, EC 1.2.1.105). Catalysed by dihydrolipoyl dehydrogenase: lpdA, pdhD; multifunctional 2-oxoglutarate metabolism enzyme: kgd (MBOE_29080).
L-Glutamate <=> 2-Oxoglutarate. 2 L-Glutamate + NADP+ <=> L-Glutamine + 2-Oxoglutarate + NADPH + H+ (R00114, EC 1.4.1.13). Catalysed by glutamate synthase (NADPH) large chain: MBOE_09800, MBOE_44000; glutamate synthase (NADPH) small chain: gltD (MBOE_09790), MBOE_43990.
L-Glutamate <=> L-Glutamyl 5-phosphate. ATP + L-Glutamate <=> ADP + L-Glutamyl 5-phosphate (R00239, EC 2.7.2.11). Catalysed by glutamate 5-kinase: proB (MBOE_33900).
L-Glutamate <=> N-Acetyl-L-glutamate. Acetyl-CoA + L-Glutamate <=> CoA + N-Acetyl-L-glutamate (R00259, EC 2.3.1.1). Catalysed by amino-acid N-acetyltransferase: MBOE_48810; glutamate N-acetyltransferase / amino-acid N-acetyltransferase: argJ (MBOE_39250); N-acetylglutamate synthase: MBOE_03480.
N-Acetyl-L-glutamate <=> N-Acetyl-L-glutamate 5-phosphate. ATP + N-Acetyl-L-glutamate <=> ADP + N-Acetyl-L-glutamate 5-phosphate (R02649, EC 2.7.2.8). Catalysed by acetylglutamate kinase: argB (MBOE_39260).
L-Glutamate + L-Aspartate 4-semialdehyde <=> 2-Oxoglutarate + L-2,4-Diaminobutanoate (R06977, EC 2.6.1.76). Catalysed by diaminobutyrate-2-oxoglutarate transaminase: ectB (MBOE_38030).
Uroporphyrinogen I <=> Coproporphyrinogen I. Uroporphyrinogen I <=> Coproporphyrinogen I + 4 CO2 (R04972, EC 4.1.1.37). Catalysed by uroporphyrinogen decarboxylase: hemE.
Coproporphyrinogen III <=> Coproporphyrin III. Coproporphyrinogen III + 3 Oxygen <=> Coproporphyrin III + 3 Hydrogen peroxide (R04178, EC 1.3.3.15). Catalysed by protoporphyrinogen/coproporphyrinogen III oxidase: hemG.
Protoporphyrin <=> Magnesium protoporphyrin. ATP + Protoporphyrin + Magnesium cation + H2O <=> ADP + Orthophosphate + Magnesium protoporphyrin + 2 H+ (R03877, EC 6.6.1.1). Catalysed by magnesium chelatase subunit D: MBOE_49590; magnesium chelatase subunit I: MBOE_24400.
Heme <=> Heme O. Heme + H2O + trans,trans-Farnesyl diphosphate <=> Heme O + Diphosphate (R07411, EC 2.5.1.141). Catalysed by heme o synthase: ctaB (MBOE_45370).
Heme O <=> Heme A. Heme O + H2O + 2 Acceptor <=> Heme A + 2 Reduced acceptor (R07412, EC 1.17.99.9). Catalysed by heme a synthase: MBOE_45240.
Heme <=> Biliverdin. Heme + 6 Reduced ferredoxin + 3 Oxygen + 6 H+ <=> Biliverdin + Fe2+ + CO + 6 Oxidized ferredoxin + 3 H2O (R11579, EC 1.14.15.20). Catalysed by heme oxygenase (biliverdin-producing, ferredoxin): MBOE_47700.
Heme <=> Biliverdin-IX-delta. Heme + 3 Reduced acceptor + 3 Oxygen <=> Biliverdin-IX-delta + CO + Fe2+ + 3 Acceptor + 3 H2O (R11816, EC 1.14.99.58). Catalysed by heme oxygenase (biliverdin-IX-beta and delta-forming): MBOE_10270.
3-Phospho-D-glycerate <=> 3-Phospho-D-glyceroyl phosphate. ATP + 3-Phospho-D-glycerate <=> ADP + 3-Phospho-D-glyceroyl phosphate (R01512, EC 2.7.2.3). Catalysed by phosphoglycerate kinase: pgk (MBOE_45520).
3-Phospho-D-glycerate <=> 3-Phosphonooxypyruvate. 3-Phospho-D-glycerate + NAD+ <=> 3-Phosphonooxypyruvate + NADH + H+ (R01513, EC 1.1.1.95). Catalysed by D-3-phosphoglycerate dehydrogenase / 2-oxoglutarate reductase: serA_2 (MBOE_51650).
L-Serine <=> Pyruvate. L-Serine <=> Pyruvate + Ammonia (R00220, EC 4.3.1.17, 4.3.1.19). Catalysed by L-serine dehydratase: sdaA (MBOE_18450); threonine dehydratase: ilvA_1 (MBOE_23990), MBOE_41350, ilvA_2 (MBOE_44530).
L-Serine <=> O-Phospho-L-serine. O-Phospho-L-serine + H2O <=> L-Serine + Orthophosphate (R00582, EC 3.1.3.3). Catalysed by phosphoserine phosphatase: serB (MBOE_52180).
O-Phospho-L-serine <=> 3-Phosphonooxypyruvate. O-Phospho-L-serine + 2-Oxoglutarate <=> 3-Phosphonooxypyruvate + L-Glutamate (R04173, EC 2.6.1.52). Catalysed by phosphoserine aminotransferase: serC (MBOE_22550).
L-Serine <=> L-Cysteine. L-Serine + Hydrogen sulfide <=> L-Cysteine + H2O (R00891, EC 4.2.1.22). Catalysed by cystathionine beta-synthase: MBOE_26840.
L-Serine <=> L-Cystathionine. L-Serine + L-Homocysteine <=> L-Cystathionine + H2O (R01290, EC 4.2.1.22). Catalysed by cystathionine beta-synthase: MBOE_26840.
L-Cystathionine <=> L-Cysteine. L-Cystathionine + H2O <=> L-Cysteine + Ammonia + 2-Oxobutanoate (R01001, EC 4.4.1.1). Catalysed by cystathionine gamma-lyase: MBOE_51500.
L-Homocysteine <=> L-Methionine. 5-Methyltetrahydrofolate + L-Homocysteine <=> Tetrahydrofolate + L-Methionine (R00946, EC 2.1.1.13). Catalysed by 5-methyltetrahydrofolate--homocysteine methyltransferase: MBOE_37740.
2-(2'-Methylthio)ethylmalic acid <=> 3-(2'-Methylthio)ethylmalic acid (R08620, EC 4.2.1.170). Catalysed by 3-isopropylmalate/(R)-2-methylmalate dehydratase large subunit: leuC.
2-Oxo-5-methylthiopentanoic acid <=> Homomethionine. 2-Oxo-5-methylthiopentanoic acid + L-Amino acid <=> Homomethionine + 2-Oxo acid (R08622, EC 2.6.1.-). Catalysed by branched-chain amino acid aminotransferase: ilvE.
L-Homocysteine <=> L-Methionine. 5-Methyltetrahydropteroyltri-L-glutamate + L-Homocysteine <=> Tetrahydropteroyltri-L-glutamate + L-Methionine (R04405, EC 2.1.1.14). Catalysed by 5-methyltetrahydropteroyltriglutamate--homocysteine methyltransferase: metE (MBOE_32750).
D-Glycerate <=> 2-Phospho-D-glycerate. D-Glycerate + ATP <=> 2-Phospho-D-glycerate + ADP (R08572, EC 2.7.1.165). Catalysed by glycerate 2-kinase: MBOE_50330.
2-Phospho-D-glycerate <=> Phosphoenolpyruvate. 2-Phospho-D-glycerate <=> Phosphoenolpyruvate + H2O (R00658, EC 4.2.1.11). Catalysed by enolase 1/2/3: eno (MBOE_25560).
2-Phospho-D-glycerate <=> 3-Phospho-D-glycerate (R01518, EC 5.4.2.11). Catalysed by 2,3-bisphosphoglycerate-dependent phosphoglycerate mutase: gpmA (MBOE_02490).
Ammonia <=> L-Glutamine. L-Glutamine + H2O <=> L-Glutamate + Ammonia (R00256, EC 3.5.1.2, 6.3.5.5). Catalysed by carbamoyl-phosphate synthase large subunit: carB; carbamoyl-phosphate synthase small subunit: carA; phosphoribosylformylglycinamidine synthase subunit PurQ / glutaminase: purQ (MBOE_21260).
L-Proline <=> (S)-1-Pyrroline-5-carboxylate. L-Proline + NAD+ <=> (S)-1-Pyrroline-5-carboxylate + NADH + H+ (R01248, EC 1.5.1.2). Catalysed by pyrroline-5-carboxylate reductase: proC (MBOE_02410).
L-Proline <=> (S)-1-Pyrroline-5-carboxylate. L-Proline + NADP+ <=> (S)-1-Pyrroline-5-carboxylate + NADPH + H+ (R01251, EC 1.5.1.2). Catalysed by pyrroline-5-carboxylate reductase: proC.
L-Proline <=> (S)-1-Pyrroline-5-carboxylate. L-Proline + Quinone <=> (S)-1-Pyrroline-5-carboxylate + Hydroquinone (R01253, EC 1.5.5.2). Catalysed by proline dehydrogenase: MBOE_28450.
ATP + Glycerol <=> ADP + sn-Glycerol 3-phosphate (R00847, EC 2.7.1.30). Catalysed by glycerol kinase: MBOE_04870, glpK (MBOE_06890).
Links sn-Glycerol 3-phosphate and Glycerol. sn-Glycerol 3-phosphate + H2O <=> Glycerol + Orthophosphate (R00841, EC 3.1.3.21). Catalysed by glycerol-1-phosphatase: MBOE_39420.
Links 1-Acylglycerol and Glycerol. 1-Acylglycerol + H2O <=> Glycerol + Fatty acid (R01351, EC 3.1.1.23). Catalysed by acylglycerol lipase: MBOE_13850.
Links D-Glyceraldehyde and D-Glycerate. D-Glyceraldehyde + NAD+ + H2O <=> D-Glycerate + NADH + H+ (R01752, EC 1.2.1.3). Catalysed by aldehyde dehydrogenase (NAD+): MBOE_14970, MBOE_15170, MBOE_19810, MBOE_20960, MBOE_25020, MBOE_27430, MBOE_31950, MBOE_32050, MBOE_37590, MBOE_50230, MBOE_52910, MBOE_58510, MBOE_59370.
Phosphatidate <=> CDP-diacylglycerol. CDP-diacylglycerol + H2O <=> CMP + Phosphatidate (R01797, EC 3.6.1.26). Catalysed by CDP-diacylglycerol pyrophosphatase: MBOE_26050.
CDP-diacylglycerol <=> Phosphatidylserine. CDP-diacylglycerol + L-Serine <=> CMP + Phosphatidylserine (R01800, EC 2.7.8.8). Catalysed by CDP-diacylglycerol---serine O-phosphatidyltransferase: MBOE_03190.
Phosphatidylserine <=> Phosphatidylethanolamine. Phosphatidylserine <=> Phosphatidylethanolamine + CO2 (R02055, EC 4.1.1.65). Catalysed by phosphatidylserine decarboxylase: psd (MBOE_03180).
Phosphatidate <=> CDP-diacylglycerol. CTP + Phosphatidate <=> Diphosphate + CDP-diacylglycerol (R01799, EC 2.7.7.41). Catalysed by phosphatidate cytidylyltransferase: cdsA (MBOE_50280).
Phosphatidate <=> 1-Acyl-sn-glycerol 3-phosphate. Phosphatidate + CoA <=> 1-Acyl-sn-glycerol 3-phosphate + Acyl-CoA (R02241, EC 2.3.1.51). Catalysed by 1-acyl-sn-glycerol-3-phosphate acyltransferase: MBOE_36830.
1,2-Diacyl-sn-glycerol <=> Phosphatidate. ATP + 1,2-Diacyl-sn-glycerol <=> ADP + Phosphatidate (R02240, EC 2.7.1.107). Catalysed by diacylglycerol kinase (ATP): MBOE_35910.
Links Triacylglycerol and 1,2-Diacyl-sn-glycerol. Triacylglycerol + CoA <=> 1,2-Diacyl-sn-glycerol + Acyl-CoA (R02251, EC 2.3.1.20). Catalysed by wax synthase / diacylglycerol O-acyltransferase: MBOE_08250, MBOE_14840, MBOE_18330, MBOE_28180, MBOE_33100, MBOE_36290, MBOE_48210, MBOE_48280, MBOE_55680; diacylglycerol O-acyltransferase / trehalose O-mycolyltransferase / mycolyltransferase Ag85: fbpC_1 (MBOE_01700), MBOE_09170, MBOE_09180, MBOE_10840, MBOE_40980, fbpB (MBOE_54200).
ADP <=> ATP. ATP + NDP <=> ADP + Nucleoside triphosphate (R00331, EC 2.7.4.6). Catalysed by nucleoside-diphosphate kinase: ndk (MBOE_33850).
L-Ornithine <=> L-Glutamate 5-semialdehyde. L-Ornithine + 2-Oxoglutarate <=> L-Glutamate 5-semialdehyde + L-Glutamate (R00667, EC 2.6.1.13). Catalysed by ornithine--oxo-acid transaminase: rocD (MBOE_62420).
L-Glutamate 5-semialdehyde <=> L-Glutamyl 5-phosphate. L-Glutamate 5-semialdehyde + Orthophosphate + NADP+ <=> L-Glutamyl 5-phosphate + NADPH + H+ (R03313, EC 1.2.1.41). Catalysed by glutamate-5-semialdehyde dehydrogenase: proA (MBOE_33990).
N-Acetyl-L-glutamate 5-semialdehyde <=> N-Acetyl-L-glutamate 5-phosphate. N-Acetyl-L-glutamate 5-semialdehyde + Orthophosphate + NADP+ <=> N-Acetyl-L-glutamate 5-phosphate + NADPH + H+ (R03443, EC 1.2.1.38). Catalysed by N-acetyl-gamma-glutamyl-phosphate reductase: argC (MBOE_39240).
N-Methylputrescine <=> 1-Methylpyrrolinium. N-Methylputrescine + Oxygen + H+ <=> 1-Methylpyrrolinium + Hydrogen peroxide + Ammonia (R04027, EC 1.4.3.21). Catalysed by primary-amine oxidase: MBOE_38660, MBOE_50370.
sn-Glycerol 3-phosphate <=> Glycerone phosphate. sn-Glycerol 3-phosphate + NAD+ <=> Glycerone phosphate + NADH + H+ (R00842, EC 1.1.1.94). Catalysed by glycerol-3-phosphate dehydrogenase (NAD(P)+): gpsA2 (MBOE_01290), gpsA (MBOE_51510).
sn-Glycerol 3-phosphate <=> Glycerone phosphate. sn-Glycerol 3-phosphate + NADP+ <=> Glycerone phosphate + NADPH + H+ (R00844, EC 1.1.1.94). Catalysed by glycerol-3-phosphate dehydrogenase (NAD(P)+): gpsA2, gpsA.
sn-Glycerol 3-phosphate <=> Glycerone phosphate. sn-Glycerol 3-phosphate + FAD <=> Glycerone phosphate + FADH2 (R00848, EC 1.1.5.3). Catalysed by glycerol-3-phosphate dehydrogenase: MBOE_04880, glpD1 (MBOE_35940), glpD2 (MBOE_56850).
sn-Glycerol 3-phosphate <=> 1-Acyl-sn-glycerol 3-phosphate. sn-Glycerol 3-phosphate + Acyl-CoA <=> 1-Acyl-sn-glycerol 3-phosphate + CoA (R00851, EC 2.3.1.15). Catalysed by glycerol-3-phosphate O-acyltransferase: MBOE_33120.
D-Ribulose 5-phosphate <=> D-Xylulose 5-phosphate (R01529, EC 5.1.3.1). Catalysed by ribulose-phosphate 3-epimerase: rpe (MBOE_45710).
2-Polyprenyl-6-methoxy-1,4-benzoquinone <=> 2-Polyprenyl-3-methyl-6-methoxy-1,4-benzoquinone. 2-Polyprenyl-6-methoxy-1,4-benzoquinone + S-Adenosyl-L-methionine <=> 2-Polyprenyl-3-methyl-6-methoxy-1,4-benzoquinone + S-Adenosyl-L-homocysteine (R08774). Catalysed by demethylmenaquinone methyltransferase / 2-methoxy-6-polyprenyl-1,4-benzoquinol methylase: menG.

The pathway described above: Biosynthesis of secondary metabolites - Mycolicibacterium boenickei
KEGG pathway mbok01110
